One subsystem of Caccosoma_faecigallinarum_corn_gapFilled_adapted (ParkinsonLab/Chicken_microbiome), a genome-scale metabolic model of an organism or community that the file does not name: 12 reactions and 6 genes.

1. 2-phospho-D-glycerate hydro-lyase (phosphoenolpyruvate-forming), EC 4.2.1.11
   2-Phospho-D-glycerate <=> H2O + Phosphoenolpyruvate  (cytosol)
   Genes: k141_132_1855_3147

2. ATP:pyruvate 2-O-phosphotransferase, EC 2.7.1.40
   ADP + H+ + Phosphoenolpyruvate => ATP + Pyruvate  (cytosol)
   Genes: k141_151_11918_13312 or k141_216_45863_47248

3. D-4-Hydroxy-2-oxoglutarate glyoxylate-lyase, EC 4.1.1.112, 4.1.1.3, 7.2.4.2
   (2R)-2-hydroxy-4-oxopentanedioate <=> Pyruvate + Glyoxalate  (cytosol)
   Genes: k141_127_9611_8280 and k141_127_7542_6193

4. GTP:pyruvate 2-O-phosphotransferase, EC 2.7.1.40
   H+ + Phosphoenolpyruvate + GDP => Pyruvate + GTP  (cytosol)
   Genes: k141_151_11918_13312 or k141_216_45863_47248

5. CTP:pyruvate 2-O-phosphotransferase, EC 2.7.1.40
   H+ + Phosphoenolpyruvate + CDP => Pyruvate + CTP  (cytosol)
   Genes: k141_151_11918_13312 or k141_216_45863_47248

6. UTP:pyruvate 2-O-phosphotransferase, EC 2.7.1.40
   H+ + UDP + Phosphoenolpyruvate => Pyruvate + UTP  (cytosol)
   Genes: k141_151_11918_13312 or k141_216_45863_47248

7. ITP:pyruvate 2-O-phosphotransferase, EC 2.7.1.40
   H+ + Phosphoenolpyruvate + IDP => Pyruvate + ITP  (cytosol)
   Genes: k141_151_11918_13312 or k141_216_45863_47248

8. dATP:pyruvate 2-O-phosphotransferase, EC 2.7.1.40
   H+ + Phosphoenolpyruvate + dADP => Pyruvate + dATP  (cytosol)
   Genes: k141_151_11918_13312 or k141_216_45863_47248

9. dGTP:pyruvate 2-O-phosphotransferase, EC 2.7.1.40
   H+ + Phosphoenolpyruvate + dGDP => Pyruvate + dGTP  (cytosol)
   Genes: k141_151_11918_13312 or k141_216_45863_47248

10. NTP:pyruvate O2-phosphotransferase, EC 2.7.1.40
   H+ + Phosphoenolpyruvate + NDP => Pyruvate + NTP  (cytosol)
   Genes: k141_151_11918_13312 or k141_216_45863_47248

11. 2-Phospho-D-glycerate 2,3-phosphomutase, EC 5.4.2.12
   2-Phospho-D-glycerate <=> 3-Phosphoglycerate  (cytosol)
   Genes: k141_132_210_1781

12. 3-Phospho-D-erythronate hydro-lyase, EC 4.2.1.11
   3-Phospho-D-erythronate <=> H2O + Phosphoenol-4-deoxy-3-tetrulosonate  (cytosol)
   Genes: k141_132_1855_3147

Genes: k141_151_11918_13312, k141_216_45863_47248, k141_132_1855_3147, k141_132_210_1781, k141_127_9611_8280, k141_127_7542_6193

Subsystem: Entner-Doudoroff pathway III (semi-phosphorylative)